De Novo Triacylglycerol Biosynthesis TG(22:0/i-13:0/i-22:0) (SMP0102697, PW103737)

Organism: Mus musculus
Category: Metabolic
Propagated by homology from PW037437

Summary
A triglyceride (TG, triacylglycerol, TAG, or triacylglyceride) is an ester derived from glycerol and three fatty acids. Triglycerides are the main constituents of body fat in humans and other animals, as well as vegetable fat. They are also present in the blood to enable the bidirectional transference of adipose fat and blood glucose from the liver, and are a major component of human skin oils (Wikipedia). De novo biosynthesis of triglycerides is also known as the phosphatidic acid pathway, and it is mainly associated with the liver and adipose tissue. All membrane-localized enzymes are coloured dark green in the image. First, dihydroxyacetone phosphate (or glycerone phosphate) from glycolysis is used by the cytosolic enzyme glycerol-3-phosphate dehydrogenase [NAD(+)] to synthesize sn-glycerol 3-phosphate. Second, the mitochondrial outer membrane enzyme glycerol-3-phosphate acyltransferase esterifies an acyl-group to the sn-1 position of sn-glycerol 3-phosphate to form 1-acyl-sn-glycerol 3-phosphate (lysophosphatidic acid or LPA). The next three steps are localized to the endoplasmic reticulum membrane. The enzyme 1-acyl-sn-glycerol-3-phosphate acyltransferase converts LPA into phosphatidic acid (1,2-diacyl-sn-glycerol 3-phosphate) by esterifying an acyl-group to the sn-2 position of the glycerol backbone. Next, magnesium-dependent phosphatidate phosphatase catalyzes the conversion of phosphatidic acid into diacylglycerol. Last, the enzyme diacylglycerol O-acyltransferase synthesizes triacylglycerol from diacylglycerol and a fatty acyl-CoA.

Reactions
1. NADH + Dihydroxyacetone phosphate + Hydrogen Ion => NAD + Glycerol 3-phosphate; enzyme: Glycerol-3-phosphate dehydrogenase [NAD(+)], cytoplasmic (Gpd1)
2. Docosanoyl-CoA + Glycerol 3-phosphate => Coenzyme A + LPA(22:0/0:0); enzyme: Glycerol-3-phosphate acyltransferase 1, mitochondrial (Gpam)
3. Transport: LPA(22:0/0:0) [Mitochondrial Outer Membrane] => LPA(22:0/0:0) [Endoplasmic Reticulum Membrane]
4. Isotridecanoyl-CoA + LPA(22:0/0:0) => Coenzyme A + PA(22:0/i-13:0); enzyme: 1-acyl-sn-glycerol-3-phosphate acyltransferase beta (Agpat2)
5. Water + PA(22:0/i-13:0) => DG(22:0/i-13:0/0:0) + Phosphate; enzyme: Phosphatidate phosphatase LPIN1 (Lpin1)
6. DG(22:0/i-13:0/0:0) + Isodocosanoyl-CoA => Coenzyme A + TG(22:0/i-13:0/i-22:0); enzyme: Diacylglycerol O-acyltransferase 1 (Dgat1)

Linked pathways
Glycolysis via Dihydroxyacetone phosphate

Proteins
Diacylglycerol O-acyltransferase 1 (Dgat1, Q9Z2A7); Glycerol-3-phosphate acyltransferase 1, mitochondrial (Gpam, Q61586); Phosphatidate phosphatase LPIN1 (Lpin1, Q91ZP3); 1-acyl-sn-glycerol-3-phosphate acyltransferase beta (Agpat2, Q8K3K7); Glycerol-3-phosphate dehydrogenase [NAD(+)], cytoplasmic (Gpd1, P13707)

Metabolites
Coenzyme A; DG(22:0/i-13:0/0:0); Dihydroxyacetone phosphate; Docosanoyl-CoA; Glycerol 3-phosphate; Hydrogen Ion; Isodocosanoyl-CoA; Isotridecanoyl-CoA; LPA(22:0/0:0); NAD; NADH; PA(22:0/i-13:0); Phosphate; TG(22:0/i-13:0/i-22:0); Water

References
PMID 8944226